KBase model GCF_000737325.1: Reactions with no subsystem (part 1 of 2)
Organism: Sandaracinus amylolyticus
209 reactions and 262 genes.

1. palmitoyl-lipoteichoic acid synthesis (n=24), linked, glucose substituted, EC 2.4.1.52
   24 UDP-glucose + Palmitoyllipoteichoic acid (n=24), linked, unsubstituted <-> 24 UDP + Palmitoyllipoteichoic acid (n=24), linked, glucose substituted  (cytosol)
   Genes: DB32_RS09655

2. FACOAL160(ISO), EC 6.2.1.3
   ATP + CoA + fa6 -> PPi + AMP + fa6coa  (cytosol)
   Genes: DB32_RS34790 and DB32_RS28050 and DB32_RS40985 and DB32_RS32250 and DB32_RS14015 and DB32_RS36600 and DB32_RS06495 and DB32_RS17020 and DB32_RS17035 and DB32_RS20685 and DB32_RS13905 and DB32_RS03940

3. isohexadecanoyl-1-acylglycerol-3-phosphate O-acyltransferase, EC 2.3.1.51
   fa6coa + 1-isohexadecanoyl-sn-glycerol 3-phosphate -> CoA + H+ + 1,2-diisohexadecanoyl-sn-glycerol 3-phosphate  (cytosol)
   Genes: DB32_RS27815 and DB32_RS19775 and DB32_RS43630

4. isohexadecanoyl-phosphatidate cytidylyltransferase, EC 2.7.7.41
   CTP + 1,2-diisohexadecanoyl-sn-glycerol 3-phosphate <-> PPi + H+ + CDP-1,2-diisohexadecanoylglycerol  (cytosol)
   Genes: DB32_RS42160

5. isohexadecanoyl-CDPdiacylglycerol-serine O-phosphatidyltransferase, EC 2.7.8.8
   L-Serine + CDP-1,2-diisohexadecanoylglycerol -> CMP + 2 H+ + Diisohexadecanoylphosphatidylserine  (cytosol)
   Genes: DB32_RS04390 and DB32_RS32585

6. isohexadecanoyl-phosphatidylserine decarboxylase, EC 4.1.1.65
   2 H+ + Diisohexadecanoylphosphatidylserine <-> CO2 + Diisohexadecanoylphosphatidylethanolamine  (cytosol)
   Genes: DB32_RS13755

7. isohexadecanoyl-CDPdiacylglycerol:sn-glycerol-3-phosphate 3-phosphatidyltransferase, EC 2.7.8.5
   Glycerol-3-phosphate + CDP-1,2-diisohexadecanoylglycerol <-> CMP + Diisohexadecanoylphosphatidylglycerophosphate  (cytosol)
   Genes: DB32_RS17685 and DB32_RS19100

8. isohexadecanoyl-glycerol-3-phosphate O-acyltransferase, EC 2.3.1.15
   Glycerol-3-phosphate + fa6coa -> CoA + 1-isohexadecanoyl-sn-glycerol 3-phosphate  (cytosol)
   Genes: (DB32_RS27870 and DB32_RS15155) or (DB32_RS41065 and DB32_RS13220)

9. 14-methyl-pentadecanoyl-ACP:[acyl-carrier-protein] transferase, EC 2.3.1.0
   CoA + 2 H+ + 14-methyl-pentadecanoyl-ACP <-> fa6coa + ACP  (cytosol)
   Genes: DB32_RS14255 and DB32_RS06905

10. [Acyl-carrier-protein] acetyltransferase
   CoA + Myristoyl-ACP <-> Myristoyl-CoA + ACP  (cytosol)
   Genes: DB32_RS14255 and DB32_RS06905

11. myristoyl-glycerol-3-phosphate O-acyltransferase, EC 2.3.1.15
   Glycerol-3-phosphate + Myristoyl-CoA -> CoA + 1-tetradecanoyl-sn-glycerol 3-phosphate  (cytosol)
   Genes: (DB32_RS27870 and DB32_RS15155) or (DB32_RS41065 and DB32_RS13220)

12. myristoyl-1-acylglycerol-3-phosphate O-acyltransferase, EC 2.3.1.51
   H+ + Myristoyl-CoA + 1-tetradecanoyl-sn-glycerol 3-phosphate -> CoA + 1,2-ditetradecanoyl-sn-glycerol 3-phosphate  (cytosol)
   Genes: DB32_RS27815 and DB32_RS19775 and DB32_RS43630

13. stearyl-ACP:[acyl-carrier-protein] transferase, EC 2.3.1.3
   CoA + H+ + Octodecanoyl-ACP <-> strcoa + ACP  (cytosol)
   Genes: DB32_RS14255 and DB32_RS06905

14. stearoyl-1-acylglycerol-3-phosphate O-acyltransferase, EC 2.3.1.51
   H+ + strcoa + 1-octadecanoyl-sn-glycerol 3-phosphate -> CoA + 1,2-dioctadecanoyl-sn-glycerol 3-phosphate  (cytosol)
   Genes: DB32_RS27815 and DB32_RS19775 and DB32_RS43630

15. 13-methyl-tetra-decanoyl-ACP:[acyl-carrier-protein] transferase, EC 2.3.1.0
   CoA + 2 H+ + 13-methyl-tetra-decanoyl-ACP <-> fa3coa + ACP  (cytosol)
   Genes: DB32_RS14255 and DB32_RS06905

16. isopentadecanoyl-glycerol-3-phosphate O-acyltransferase, EC 2.3.1.15
   Glycerol-3-phosphate + fa3coa -> CoA + 1-isopentadecanoyl-sn-glycerol 3-phosphate  (cytosol)
   Genes: (DB32_RS27870 and DB32_RS15155) or (DB32_RS41065 and DB32_RS13220)

17. isopentadecanoyl-1-acylglycerol-3-phosphate O-acyltransferase, EC 2.3.1.51
   fa3coa + 1-isopentadecanoyl-sn-glycerol 3-phosphate -> CoA + H+ + 1,2-diisopentadecanoyl-sn-glycerol 3-phosphate  (cytosol)
   Genes: DB32_RS27815 and DB32_RS19775 and DB32_RS43630

18. isopentadecanoyl-phosphatidate cytidylyltransferase, EC 2.7.7.41
   CTP + 1,2-diisopentadecanoyl-sn-glycerol 3-phosphate <-> PPi + H+ + CDP-1,2-diisopentadecanoylglycerol  (cytosol)
   Genes: DB32_RS42160

19. isopentadecanoyl-CDPdiacylglycerol:sn-glycerol-3-phosphate 3-phosphatidyltransferase, EC 2.7.8.5
   Glycerol-3-phosphate + CDP-1,2-diisopentadecanoylglycerol <-> CMP + Diisopentadecanoylphosphatidylglycerophosphate  (cytosol)
   Genes: DB32_RS17685 and DB32_RS19100

20. isopentadecanoyl-CDPdiacylglycerol-serine O-phosphatidyltransferase, EC 2.7.8.8
   L-Serine + CDP-1,2-diisopentadecanoylglycerol -> CMP + 2 H+ + Diisopentadecanoylphosphatidylserine  (cytosol)
   Genes: DB32_RS04390 and DB32_RS32585

21. isopentadecanoyl-phosphatidylserine decarboxylase, EC 4.1.1.65
   2 H+ + Diisopentadecanoylphosphatidylserine <-> CO2 + Diisopentadecanoylphosphatidylethanolamine  (cytosol)
   Genes: DB32_RS13755

22. 2-methylbutanoyl-CoA:[acyl-carrier-protein] transferase, EC 2.3.1.0
   2-Methylbutyryl-CoA + ACP <-> CoA + H+ + 2-methylbutyryl-ACP  (cytosol)
   Genes: DB32_RS14255 and DB32_RS06905

23. 4-methyl-3-oxo-hexanoyl-ACP:malonyl-[acyl-carrier-protein] C-acyltransferase (decarboxylating), EC 2.3.1.0
   Malonyl-acyl-carrierprotein- + 2-methylbutyryl-ACP -> CO2 + ACP + 4-methyl-3-oxo-hexanoyl-ACP  (cytosol)
   Genes: DB32_RS41000 and DB32_RS35200 and DB32_RS19030 and DB32_RS06875 and DB32_RS01365 and DB32_RS22860 and DB32_RS38905 and DB32_RS05610

24. 2-methylpropionyl-CoA:[acyl-carrier-protein] transferase, EC 2.3.1.0
   Isobutyryl-CoA + ACP <-> CoA + H+ + isobutyryl-ACP  (cytosol)
   Genes: DB32_RS14255 and DB32_RS06905

25. 2-methylpropionyl-ACP:malonyl-[acyl-carrier-protein] C-acyltransferase (decarboxylating), EC 2.3.1.0
   Malonyl-acyl-carrierprotein- + isobutyryl-ACP -> CO2 + ACP + 4-methyl-3-oxo-pentanoyl-ACP  (cytosol)
   Genes: DB32_RS41000 and DB32_RS35200 and DB32_RS19030 and DB32_RS06875 and DB32_RS01365 and DB32_RS22860 and DB32_RS38905 and DB32_RS05610

26. 14-methyl-hexa-decanoyl-ACP:[acyl-carrier-protein] transferase, EC 2.3.1.0
   CoA + 2 H+ + 14-methyl-hexa-decanoyl-ACP <-> fa12coa + ACP  (cytosol)
   Genes: DB32_RS14255 and DB32_RS06905

27. anteisoheptadecanoyl-1-acylglycerol-3-phosphate O-acyltransferase, EC 2.3.1.51
   fa12coa + 1-anteisoheptadecanoyl-sn-glycerol 3-phosphate -> CoA + H+ + 1,2-dianteisoheptadecanoyl-sn-glycerol 3-phosphate  (cytosol)
   Genes: DB32_RS27815 and DB32_RS19775 and DB32_RS43630

28. anteisoheptadecanoyl-phosphatidate cytidylyltransferase, EC 2.7.7.41
   CTP + 1,2-dianteisoheptadecanoyl-sn-glycerol 3-phosphate <-> PPi + H+ + CDP-1,2-dianteisoheptadecanoylglycerol  (cytosol)
   Genes: DB32_RS42160

29. anteisoheptadecanoyl-CDPdiacylglycerol-serine O-phosphatidyltransferase, EC 2.7.8.8
   L-Serine + CDP-1,2-dianteisoheptadecanoylglycerol -> CMP + 2 H+ + Dianteisoheptadecanoylphosphatidylserine  (cytosol)
   Genes: DB32_RS04390 and DB32_RS32585

30. anteisoheptadecanoyl-phosphatidylserine decarboxylase, EC 4.1.1.65
   2 H+ + Dianteisoheptadecanoylphosphatidylserine <-> CO2 + Dianteisoheptadecanoylphosphatidylethanolamine  (cytosol)
   Genes: DB32_RS13755

31. GramNegativeBiomass auto biomass
   35.5403 H2O + 40.1102 ATP + 0.00309647 NAD + 0.00309647 NADP + 0.00309647 CoA + 0.00309647 FAD + 0.00309647 Pyridoxal phosphate + 0.00309647 S-Adenosyl-L-methionine + 0.219088 L-Glutamate + 0.00309647 Heme + 0.00309647 Mn2+ + 0.50987 Glycine + 0.00309647 Zn2+ + 0.427934 L-Alanine + 0.135407 GTP + 0.285438 L-Lysine + 0.200831 L-Aspartate + 0.00309647 GSH + 0.00309647 Sulfate + 0.246697 L-Arginine + 0.0841036 CTP + 0.219088 L-Glutamine + 0.179456 L-Serine + 0.00309647 TPP + 0.00309647 Cu2+ + 0.127801 L-Methionine + 0.0908319 UTP + 0.00309647 Ca2+ + 0.0472019 L-Tryptophan + 0.154519 L-Phenylalanine + 0.120677 L-Tyrosine + 0.0761465 L-Cysteine + 0.00309647 Tetrahydrofolate + 0.00309647 Cl- + 0.375389 L-Leucine + 0.00896954 dATP + 0.00309647 Putrescine + 0.0792636 L-Histidine + 0.184355 L-Proline + 0.200831 L-Asparagine + 0.00309647 Co2+ + 0.352233 L-Valine + 0.211073 L-Threonine + 0.00309647 Calomide + 0.00309647 10-Formyltetrahydrofolate + 0.00309647 K+ + 0.00309647 Riboflavin + 0.0230645 dGTP + 0.00309647 Mg + 0.00309647 Spermidine + 0.241799 L-Isoleucine + 0.00309647 5-Methyltetrahydrofolate + 0.0230645 dCTP + 0.00896954 TTP + 0.00309647 Siroheme + 0.0250106 Bactoprenyl diphosphate + 0.00309647 Fe2+ + 0.00309647 fe3 + 0.00309647 ACP + 0.00309647 2-Demethylmenaquinone 8 + 0.0250106 core oligosaccharide lipid A + 0.00309647 Menaquinone 8 + 0.010648 phosphatidylethanolamine dioctadecanoyl + 0.010648 Phosphatidylglycerol dioctadecanoyl + 0.00309647 Ubiquinone-8 + 0.0250106 Peptidoglycan polymer (n subunits) + 0.010648 Diisoheptadecanoylphosphatidylethanolamine + 0.010648 Dianteisoheptadecanoylphosphatidylethanolamine + 0.010648 Diisoheptadecanoylphosphatidylglycerol + 0.010648 Dianteisoheptadecanoylphosphatidylglycerol + 0.010648 Stearoylcardiolipin (B. subtilis) + 0.010648 Isoheptadecanoylcardiolipin (B. subtilis) + 0.010648 Anteisoheptadecanoylcardiolipin (B. subtilis) + Protein biosynthesis + DNA replication + RNA transcription -> 40 ADP + 39.9969 Phosphate + 0.484586 PPi + 40 H+ + 0.00309647 Dimethylbenzimidazole + 0.00309647 Cobinamide + Biomass + 0.00309647 apo-ACP + 0.0250106 Peptidoglycan polymer (n-1 subunits)  (cytosol)

32. Peptidoglycan subunit synthesis
   Undecaprenyl-diphospho-N-acetylmuramoyl--N-acetylglucosamine-L-ala-D-glu-meso-2-6-diaminopimeloyl-D-ala-D-ala + Peptidoglycan polymer (n-1 subunits) <-> Bactoprenyl diphosphate + Peptidoglycan polymer (n subunits)  (cytosol)
   Genes: DB32_RS23540 and DB32_RS12070

33. anteisoheptadecanoyl-CDPdiacylglycerol:sn-glycerol-3-phosphate 3-phosphatidyltransferase, EC 2.7.8.5
   Glycerol-3-phosphate + CDP-1,2-dianteisoheptadecanoylglycerol <-> CMP + Dianteisoheptadecanoylphosphatidylglycerophosphate  (cytosol)
   Genes: DB32_RS17685 and DB32_RS19100

34. anteisoheptadecanoyl-Phosphatidylglycerophosphate phosphohydrolase, EC 3.1.3.27
   H2O + Dianteisoheptadecanoylphosphatidylglycerophosphate -> Phosphate + H+ + Dianteisoheptadecanoylphosphatidylglycerol  (cytosol)

35. anteisoheptadecanoyl-cardiolipin synthase
   2 Dianteisoheptadecanoylphosphatidylglycerol <-> Glycerol + Anteisoheptadecanoylcardiolipin (B. subtilis)  (cytosol)
   Genes: DB32_RS17350 and DB32_RS06615 and DB32_RS31405

36. stearoyl-cardiolipin synthase
   2 Phosphatidylglycerol dioctadecanoyl <-> Glycerol + Stearoylcardiolipin (B. subtilis)  (cytosol)
   Genes: DB32_RS17350 and DB32_RS06615 and DB32_RS31405

37. isoheptadecanoyl-cardiolipin synthase
   2 Diisoheptadecanoylphosphatidylglycerol <-> Glycerol + Isoheptadecanoylcardiolipin (B. subtilis)  (cytosol)
   Genes: DB32_RS17350 and DB32_RS06615 and DB32_RS31405

38. myristoyl-cardiolipin synthase
   2 Phosphatidylglycerol ditetradecanoyl <-> Glycerol + Myristoylcardiolipin (B. subtilis)  (cytosol)
   Genes: DB32_RS17350 and DB32_RS06615 and DB32_RS31405

39. isohexadecanoyl-cardiolipin synthase
   2 Diisohexadecanoylphosphatidylglycerol <-> Glycerol + Isohexadecanoylcardiolipin (B. subtilis)  (cytosol)
   Genes: DB32_RS17350 and DB32_RS06615 and DB32_RS31405

40. isopentadecanoyl-cardiolipin synthase
   2 Diisopentadecanoylphosphatidylglycerol <-> Glycerol + Isopentadecanoylcardiolipin (B. subtilis)  (cytosol)
   Genes: DB32_RS17350 and DB32_RS06615 and DB32_RS31405

41. palmitoyl-cardiolipin synthase
   2 Phosphatidylglycerol dihexadecanoyl <-> Glycerol + Palmitoylcardiolipin (B. subtilis)  (cytosol)
   Genes: DB32_RS17350 and DB32_RS06615 and DB32_RS31405

42. isotetradecanoyl-cardiolipin synthase
   2 Diisotetradecanoylphosphatidylglycerol <-> Glycerol + Isotetradecanoylcardiolipin (B. subtilis)  (cytosol)
   Genes: DB32_RS17350 and DB32_RS06615 and DB32_RS31405

43. anteisopentadecanoyl-cardiolipin synthase
   2 Dianteisopentadecanoylphosphatidylglycerol <-> Glycerol + Anteisopentadecanoylcardiolipin (B. subtilis)  (cytosol)
   Genes: DB32_RS17350 and DB32_RS06615 and DB32_RS31405

44. anteisoheptadecanoyl-glycerol-3-phosphate O-acyltransferase, EC 2.3.1.15
   Glycerol-3-phosphate + fa12coa -> CoA + 1-anteisoheptadecanoyl-sn-glycerol 3-phosphate  (cytosol)
   Genes: (DB32_RS27870 and DB32_RS15155) or (DB32_RS41065 and DB32_RS13220)

45. 12-methyl-tetra-decanoyl-ACP:[acyl-carrier-protein] transferase, EC 2.3.1.0
   CoA + 2 H+ + 12-methyl-tetra-decanoyl-ACP <-> fa4coa + ACP  (cytosol)
   Genes: DB32_RS14255 and DB32_RS06905

46. anteisopentadecanoyl-glycerol-3-phosphate O-acyltransferase, EC 2.3.1.15
   Glycerol-3-phosphate + fa4coa -> CoA + 1-anteisopentadecanoyl-sn-glycerol 3-phosphate  (cytosol)
   Genes: (DB32_RS27870 and DB32_RS15155) or (DB32_RS41065 and DB32_RS13220)

47. anteisopentadecanoyl-1-acylglycerol-3-phosphate O-acyltransferase, EC 2.3.1.51
   fa4coa + 1-anteisopentadecanoyl-sn-glycerol 3-phosphate -> CoA + H+ + 1,2-dianteisopentadecanoyl-sn-glycerol 3-phosphate  (cytosol)
   Genes: DB32_RS27815 and DB32_RS19775 and DB32_RS43630

48. anteisopentadecanoyl-phosphatidate cytidylyltransferase, EC 2.7.7.41
   CTP + 1,2-dianteisopentadecanoyl-sn-glycerol 3-phosphate <-> PPi + H+ + CDP-1,2-dianteisopentadecanoylglycerol  (cytosol)
   Genes: DB32_RS42160

49. anteisopentadecanoyl-CDPdiacylglycerol-serine O-phosphatidyltransferase, EC 2.7.8.8
   L-Serine + CDP-1,2-dianteisopentadecanoylglycerol -> CMP + 2 H+ + Dianteisopentadecanoylphosphatidylserine  (cytosol)
   Genes: DB32_RS04390 and DB32_RS32585

50. anteisopentadecanoyl-phosphatidylserine decarboxylase, EC 4.1.1.65
   2 H+ + Dianteisopentadecanoylphosphatidylserine <-> CO2 + Dianteisopentadecanoylphosphatidylethanolamine  (cytosol)
   Genes: DB32_RS13755

51. anteisopentadecanoyl-CDPdiacylglycerol:sn-glycerol-3-phosphate 3-phosphatidyltransferase, EC 2.7.8.5
   Glycerol-3-phosphate + CDP-1,2-dianteisopentadecanoylglycerol <-> CMP + Dianteisopentadecanoylphosphatidylglycerophosphate  (cytosol)
   Genes: DB32_RS17685 and DB32_RS19100

52. 12-methyl-tridecanoyl-ACP:[acyl-carrier-protein] transferase, EC 2.3.1.0
   CoA + 2 H+ + 12-methyl-tridecanoyl-ACP <-> fa1coa + ACP  (cytosol)
   Genes: DB32_RS14255 and DB32_RS06905

53. isotetradecanoyl-1-acylglycerol-3-phosphate O-acyltransferase, EC 2.3.1.51
   fa1coa + 1-isotetradecanoyl-sn-glycerol 3-phosphate -> CoA + H+ + 1,2-diisotetradecanoyl-sn-glycerol 3-phosphate  (cytosol)
   Genes: DB32_RS27815 and DB32_RS19775 and DB32_RS43630

54. isotetradecanoyl-phosphatidate cytidylyltransferase, EC 2.7.7.41
   CTP + 1,2-diisotetradecanoyl-sn-glycerol 3-phosphate <-> PPi + H+ + CDP-1,2-diisotetradecanoylglycerol  (cytosol)
   Genes: DB32_RS42160

55. isotetradecanoyl-CDPdiacylglycerol-serine O-phosphatidyltransferase, EC 2.7.8.8
   L-Serine + CDP-1,2-diisotetradecanoylglycerol -> CMP + 2 H+ + Diisotetradecanoylphosphatidylserine  (cytosol)
   Genes: DB32_RS04390 and DB32_RS32585

56. isotetradecanoyl-phosphatidylserine decarboxylase, EC 4.1.1.65
   2 H+ + Diisotetradecanoylphosphatidylserine <-> CO2 + Diisotetradecanoylphosphatidylethanolamine  (cytosol)
   Genes: DB32_RS13755

57. isotetradecanoyl-CDPdiacylglycerol:sn-glycerol-3-phosphate 3-phosphatidyltransferase, EC 2.7.8.5
   Glycerol-3-phosphate + CDP-1,2-diisotetradecanoylglycerol <-> CMP + Diisotetradecanoylphosphatidylglycerophosphate  (cytosol)
   Genes: DB32_RS17685 and DB32_RS19100

58. isotetradecanoyl-glycerol-3-phosphate O-acyltransferase, EC 2.3.1.15
   Glycerol-3-phosphate + fa1coa -> CoA + 1-isotetradecanoyl-sn-glycerol 3-phosphate  (cytosol)
   Genes: (DB32_RS27870 and DB32_RS15155) or (DB32_RS41065 and DB32_RS13220)

59. 15-methyl-hexa-decanoyl-ACP:[acyl-carrier-protein] transferase, EC 2.3.1.0
   CoA + 2 H+ + 15-methyl-hexa-decanoyl-ACP <-> fa11coa + ACP  (cytosol)
   Genes: DB32_RS14255 and DB32_RS06905

60. isoheptadecanoyl-glycerol-3-phosphate O-acyltransferase, EC 2.3.1.15
   Glycerol-3-phosphate + fa11coa -> CoA + 1-isoheptadecanoyl-sn-glycerol 3-phosphate  (cytosol)
   Genes: (DB32_RS27870 and DB32_RS15155) or (DB32_RS41065 and DB32_RS13220)

61. isoheptadecanoyl-1-acylglycerol-3-phosphate O-acyltransferase, EC 2.3.1.51
   fa11coa + 1-isoheptadecanoyl-sn-glycerol 3-phosphate -> CoA + H+ + 1,2-diisoheptadecanoyl-sn-glycerol 3-phosphate  (cytosol)
   Genes: DB32_RS27815 and DB32_RS19775 and DB32_RS43630

62. isoheptadecanoyl-phosphatidate cytidylyltransferase, EC 2.7.7.41
   CTP + 1,2-diisoheptadecanoyl-sn-glycerol 3-phosphate <-> PPi + H+ + CDP-1,2-diisoheptadecanoylglycerol  (cytosol)
   Genes: DB32_RS42160

63. isoheptadecanoyl-CDPdiacylglycerol-serine O-phosphatidyltransferase, EC 2.7.8.8
   L-Serine + CDP-1,2-diisoheptadecanoylglycerol -> CMP + 2 H+ + Diisoheptadecanoylphosphatidylserine  (cytosol)
   Genes: DB32_RS04390 and DB32_RS32585

64. isoheptadecanoyl-phosphatidylserine decarboxylase, EC 4.1.1.65
   2 H+ + Diisoheptadecanoylphosphatidylserine <-> CO2 + Diisoheptadecanoylphosphatidylethanolamine  (cytosol)
   Genes: DB32_RS13755

65. isoheptadecanoyl-CDPdiacylglycerol:sn-glycerol-3-phosphate 3-phosphatidyltransferase, EC 2.7.8.5
   Glycerol-3-phosphate + CDP-1,2-diisoheptadecanoylglycerol <-> CMP + Diisoheptadecanoylphosphatidylglycerophosphate  (cytosol)
   Genes: DB32_RS17685 and DB32_RS19100

66. isoheptadecanoyl-Phosphatidylglycerophosphate phosphohydrolase, EC 3.1.3.27
   H2O + Diisoheptadecanoylphosphatidylglycerophosphate -> Phosphate + H+ + Diisoheptadecanoylphosphatidylglycerol  (cytosol)

67. 3-methylbutanoyl-CoA:[acyl-carrier-protein] transferase, EC 2.3.1.0
   Isovaleryl-CoA + ACP <-> CoA + H+ + isovaleryl-ACP  (cytosol)
   Genes: DB32_RS14255 and DB32_RS06905

68. 3-methylbutanoyl-ACP:malonyl-[acyl-carrier-protein] C-acyltransferase (decarboxylating), EC 2.3.1.0
   Malonyl-acyl-carrierprotein- + isovaleryl-ACP -> CO2 + ACP + 5-methyl-3-oxo-hexanoyl-ACP  (cytosol)
   Genes: DB32_RS41000 and DB32_RS35200 and DB32_RS19030 and DB32_RS06875 and DB32_RS01365 and DB32_RS22860 and DB32_RS38905 and DB32_RS05610

69. 5-methyl-3-oxo-hexanoyl-ACP:NADP+ oxidoreductase, EC 1.1.1.0
   NADPH + H+ + 5-methyl-3-oxo-hexanoyl-ACP <-> NADP + 5-methyl-3-hydroxy-hexanoyl-ACP  (cytosol)
   Genes: DB32_RS32320 and DB32_RS09415 and DB32_RS33180 and DB32_RS14475 and DB32_RS33590 and DB32_RS01085 and DB32_RS01055 and DB32_RS40725 and DB32_RS04695 and DB32_RS06890 and DB32_RS11045 and DB32_RS05510 and DB32_RS43875 and DB32_RS40345 and DB32_RS18570 and DB32_RS10580 and DB32_RS07455 and DB32_RS03690 and DB32_RS19020 and DB32_RS03620 and DB32_RS03890 and DB32_RS25435 and DB32_RS23715 and DB32_RS10910 and DB32_RS08215

70. 5-methyl-3-hydroxy-hexanoyl-ACP hydro-lyase, EC 4.2.1.0
   5-methyl-3-hydroxy-hexanoyl-ACP -> H2O + 5-methyl-trans-hex-2-enoyl-ACP  (cytosol)

71. 5-methyl-trans-hex-2-enoyl-ACP:NADP+ oxidoreductase (A-specific), EC 1.3.1.0
   NADPH + H+ + 5-methyl-trans-hex-2-enoyl-ACP -> NADP + 5-methyl-hexanoyl-ACP  (cytosol)

72. 5-methyl-hexanoyl-ACP:malonyl-[acyl-carrier-protein] C-acyltransferase (decarboxylating), EC 2.3.1.0
   Malonyl-acyl-carrierprotein- + 5-methyl-hexanoyl-ACP -> CO2 + ACP + 7-methyl-3-oxo-octanoyl-ACP  (cytosol)
   Genes: DB32_RS41000 and DB32_RS35200 and DB32_RS19030 and DB32_RS06875 and DB32_RS01365 and DB32_RS22860 and DB32_RS38905 and DB32_RS05610

73. 7-methyl-3-oxo-octanoyl-ACP:NADP+ oxidoreductase, EC 1.1.1.0
   NADPH + H+ + 7-methyl-3-oxo-octanoyl-ACP <-> NADP + 7-methyl-3-hydroxy-octanoyl-ACP  (cytosol)
   Genes: DB32_RS32320 and DB32_RS09415 and DB32_RS33180 and DB32_RS14475 and DB32_RS33590 and DB32_RS01085 and DB32_RS01055 and DB32_RS40725 and DB32_RS04695 and DB32_RS06890 and DB32_RS11045 and DB32_RS05510 and DB32_RS43875 and DB32_RS40345 and DB32_RS18570 and DB32_RS10580 and DB32_RS07455 and DB32_RS03690 and DB32_RS19020 and DB32_RS03620 and DB32_RS03890 and DB32_RS25435 and DB32_RS23715 and DB32_RS10910 and DB32_RS08215

74. 7-methyl-3-hydroxy-octanoyl-ACP hydro-lyase, EC 4.2.1.0
   7-methyl-3-hydroxy-octanoyl-ACP -> H2O + 7-methyl-trans-oct-2-enoyl-ACP  (cytosol)

75. 7-methyl-trans-oct-2-enoyl-ACP:NADP+ oxidoreductase (A-specific), EC 1.3.1.0
   NADPH + H+ + 7-methyl-trans-oct-2-enoyl-ACP -> NADP + 7-methyl-octanoyl-ACP  (cytosol)

76. 7-methyl-octanoyl-ACP:malonyl-[acyl-carrier-protein] C-acyltransferase (decarboxylating), EC 2.3.1.0
   Malonyl-acyl-carrierprotein- + 7-methyl-octanoyl-ACP -> CO2 + ACP + 9-methyl-3-oxo-decanoyl-ACP  (cytosol)
   Genes: DB32_RS41000 and DB32_RS35200 and DB32_RS19030 and DB32_RS06875 and DB32_RS01365 and DB32_RS22860 and DB32_RS38905 and DB32_RS05610

77. 9-methyl-3-oxo-decanoyl-ACP:NADP+ oxidoreductase, EC 1.1.1.0
   NADPH + H+ + 9-methyl-3-oxo-decanoyl-ACP <-> NADP + 9-methyl-3-hydroxy-decanoyl-ACP  (cytosol)
   Genes: DB32_RS32320 and DB32_RS09415 and DB32_RS33180 and DB32_RS33590 and DB32_RS14475 and DB32_RS01055 and DB32_RS01085 and DB32_RS40725 and DB32_RS04695 and DB32_RS06890 and DB32_RS11045 and DB32_RS05510 and DB32_RS43875 and DB32_RS40345 and DB32_RS18570 and DB32_RS10580 and DB32_RS07455 and DB32_RS03690 and DB32_RS19020 and DB32_RS25435 and DB32_RS03890 and DB32_RS03620 and DB32_RS23715 and DB32_RS10910 and DB32_RS08215

78. 9-methyl-3-hydroxy-decanoyl-ACP hydro-lyase, EC 4.2.1.0
   9-methyl-3-hydroxy-decanoyl-ACP -> H2O + 9-methyl-trans-dec-2-enoyl-ACP  (cytosol)

79. 9-methyl-trans-dec-2-enoyl-ACP:NAD+ oxidoreductase (A-specific), EC 1.3.1.0
   NADH + H+ + 9-methyl-trans-dec-2-enoyl-ACP -> NAD + 9-methyl-decanoyl-ACP  (cytosol)

80. 9-methyl-decanoyl-ACP:malonyl-[acyl-carrier-protein] C-acyltransferase (decarboxylating), EC 2.3.1.0
   Malonyl-acyl-carrierprotein- + 9-methyl-decanoyl-ACP -> CO2 + ACP + 11-methyl-3-oxo-dodecanoyl-ACP  (cytosol)
   Genes: DB32_RS41000 and DB32_RS35200 and DB32_RS19030 and DB32_RS06875 and DB32_RS01365 and DB32_RS22860 and DB32_RS38905 and DB32_RS05610

81. 11-methyl-3-oxo-dodecanoyl-ACP:NADP+ oxidoreductase, EC 1.1.1.0
   NADPH + H+ + 11-methyl-3-oxo-dodecanoyl-ACP <-> NADP + 11-methyl-3-hydroxy-dodecanoyl-ACP  (cytosol)
   Genes: DB32_RS32320 and DB32_RS09415 and DB32_RS33180 and DB32_RS14475 and DB32_RS33590 and DB32_RS01055 and DB32_RS01085 and DB32_RS40725 and DB32_RS04695 and DB32_RS06890 and DB32_RS11045 and DB32_RS05510 and DB32_RS43875 and DB32_RS40345 and DB32_RS18570 and DB32_RS10580 and DB32_RS07455 and DB32_RS03690 and DB32_RS19020 and DB32_RS03620 and DB32_RS03890 and DB32_RS25435 and DB32_RS23715 and DB32_RS10910 and DB32_RS08215

82. 11-methyl-3-hydroxy-dodecanoyl-ACP hydro-lyase, EC 4.2.1.0
   11-methyl-3-hydroxy-dodecanoyl-ACP -> H2O + 11-methyl-trans-dodec-2-enoyl-ACP  (cytosol)

83. 11-methyl-trans-dodec-2-enoyl-ACP:NAD+ oxidoreductase (A-specific), EC 1.3.1.0
   NADH + H+ + 11-methyl-trans-dodec-2-enoyl-ACP -> NAD + 11-methyl-dodecanoyl-ACP  (cytosol)

84. 11-methyl-dodecanoyl-ACP:malonyl-[acyl-carrier-protein] C-acyltransferase (decarboxylating), EC 2.3.1.0
   Malonyl-acyl-carrierprotein- + 11-methyl-dodecanoyl-ACP -> CO2 + ACP + 13-methyl-3-oxo-tetra-decanoyl-ACP  (cytosol)
   Genes: DB32_RS41000 and DB32_RS35200 and DB32_RS19030 and DB32_RS06875 and DB32_RS01365 and DB32_RS22860 and DB32_RS38905 and DB32_RS05610

85. 13-methyl-3-oxo-tetra-decanoyl-ACP:NADP+ oxidoreductase, EC 1.1.1.0
   NADPH + H+ + 13-methyl-3-oxo-tetra-decanoyl-ACP <-> NADP + 13-methyl-3-hydroxy-tetra-decanoyl-ACP  (cytosol)
   Genes: DB32_RS32320 and DB32_RS09415 and DB32_RS33180 and DB32_RS33590 and DB32_RS14475 and DB32_RS01055 and DB32_RS01085 and DB32_RS40725 and DB32_RS04695 and DB32_RS06890 and DB32_RS11045 and DB32_RS05510 and DB32_RS43875 and DB32_RS40345 and DB32_RS18570 and DB32_RS10580 and DB32_RS07455 and DB32_RS03690 and DB32_RS19020 and DB32_RS25435 and DB32_RS03890 and DB32_RS03620 and DB32_RS23715 and DB32_RS10910 and DB32_RS08215

86. 13-methyl-3-hydroxy-tetra-decanoyl-ACP hydro-lyase, EC 4.2.1.0
   13-methyl-3-hydroxy-tetra-decanoyl-ACP -> H2O + 13-methyl-trans-tetra-dec-2-enoyl-ACP  (cytosol)

87. 13-methyl-trans-tetra-dec-2-enoyl-ACP:NAD+ oxidoreductase (A-specific), EC 1.3.1.0
   NADH + H+ + 13-methyl-trans-tetra-dec-2-enoyl-ACP -> NAD + 13-methyl-tetra-decanoyl-ACP  (cytosol)

88. 13-methyl-tetra-decanoyl-ACP:malonyl-[acyl-carrier-protein] C-acyltransferase (decarboxylating), EC 2.3.1.0
   Malonyl-acyl-carrierprotein- + 13-methyl-tetra-decanoyl-ACP -> CO2 + ACP + 15-methyl-3-oxo-hexa-decanoyl-ACP  (cytosol)
   Genes: DB32_RS41000 and DB32_RS35200 and DB32_RS19030 and DB32_RS06875 and DB32_RS01365 and DB32_RS22860 and DB32_RS38905 and DB32_RS05610

89. 15-methyl-3-oxo-hexa-decanoyl-ACP:NADP+ oxidoreductase, EC 1.1.1.0
   NADPH + H+ + 15-methyl-3-oxo-hexa-decanoyl-ACP <-> NADP + 15-methyl-3-hydroxy-hexa-decanoyl-ACP  (cytosol)
   Genes: DB32_RS32320 and DB32_RS09415 and DB32_RS33180 and DB32_RS14475 and DB32_RS33590 and DB32_RS01055 and DB32_RS01085 and DB32_RS40725 and DB32_RS04695 and DB32_RS06890 and DB32_RS11045 and DB32_RS05510 and DB32_RS43875 and DB32_RS40345 and DB32_RS18570 and DB32_RS10580 and DB32_RS07455 and DB32_RS03690 and DB32_RS19020 and DB32_RS03620 and DB32_RS03890 and DB32_RS25435 and DB32_RS23715 and DB32_RS10910 and DB32_RS08215

90. 15-methyl-3-hydroxy-hexa-decanoyl-ACP hydro-lyase, EC 4.2.1.0
   15-methyl-3-hydroxy-hexa-decanoyl-ACP -> H2O + 15-methyl-trans-hexa-dec-2-enoyl-ACP  (cytosol)

91. 15-methyl-trans-hexa-dec-2-enoyl-ACP:NADP+ oxidoreductase (A-specific), EC 1.3.1.0
   NADPH + H+ + 15-methyl-trans-hexa-dec-2-enoyl-ACP -> NADP + 15-methyl-hexa-decanoyl-ACP  (cytosol)

92. 4-methyl-3-oxo-pentanoyl-ACP:NADP+ oxidoreductase, EC 1.1.1.0
   NADPH + H+ + 4-methyl-3-oxo-pentanoyl-ACP <-> NADP + 4-methyl-3-hydroxy-pentanoyl-ACP  (cytosol)
   Genes: DB32_RS32320 and DB32_RS09415 and DB32_RS33180 and DB32_RS14475 and DB32_RS33590 and DB32_RS01085 and DB32_RS01055 and DB32_RS40725 and DB32_RS04695 and DB32_RS06890 and DB32_RS11045 and DB32_RS05510 and DB32_RS43875 and DB32_RS40345 and DB32_RS18570 and DB32_RS10580 and DB32_RS07455 and DB32_RS03690 and DB32_RS19020 and DB32_RS03620 and DB32_RS03890 and DB32_RS25435 and DB32_RS23715 and DB32_RS10910 and DB32_RS08215

93. 4-methyl-3-oxo-hexanoyl-ACP:NADP+ oxidoreductase, EC 1.1.1.0
   NADPH + H+ + 4-methyl-3-oxo-hexanoyl-ACP <-> NADP + 4-methyl-3-hydroxy-hexanoyl-ACP  (cytosol)
   Genes: DB32_RS32320 and DB32_RS09415 and DB32_RS33180 and DB32_RS14475 and DB32_RS33590 and DB32_RS01055 and DB32_RS01085 and DB32_RS40725 and DB32_RS04695 and DB32_RS06890 and DB32_RS11045 and DB32_RS05510 and DB32_RS43875 and DB32_RS40345 and DB32_RS18570 and DB32_RS10580 and DB32_RS07455 and DB32_RS03690 and DB32_RS19020 and DB32_RS03620 and DB32_RS03890 and DB32_RS25435 and DB32_RS23715 and DB32_RS10910 and DB32_RS08215

94. 4-methyl-3-hydroxy-hexanoyl-ACP hydro-lyase, EC 4.2.1.0
   4-methyl-3-hydroxy-hexanoyl-ACP -> H2O + 4-methyl-trans-hex-2-enoyl-ACP  (cytosol)

95. 4-methyl-trans-hex-2-enoyl-ACP:NADP+ oxidoreductase (A-specific), EC 1.3.1.0
   NADPH + H+ + 4-methyl-trans-hex-2-enoyl-ACP -> NADP + 4-methyl-hexanoyl-ACP  (cytosol)

96. 4-methyl-hexanoyl-ACP:malonyl-[acyl-carrier-protein] C-acyltransferase (decarboxylating), EC 2.3.1.0
   Malonyl-acyl-carrierprotein- + 4-methyl-hexanoyl-ACP -> CO2 + ACP + 6-methyl-3-oxo-octanoyl-ACP  (cytosol)
   Genes: DB32_RS41000 and DB32_RS35200 and DB32_RS19030 and DB32_RS06875 and DB32_RS01365 and DB32_RS22860 and DB32_RS38905 and DB32_RS05610

97. 6-methyl-3-oxo-octanoyl-ACP:NADP+ oxidoreductase, EC 1.1.1.0
   NADPH + H+ + 6-methyl-3-oxo-octanoyl-ACP <-> NADP + 6-methyl-3-hydroxy-octanoyl-ACP  (cytosol)
   Genes: DB32_RS32320 and DB32_RS09415 and DB32_RS33180 and DB32_RS14475 and DB32_RS33590 and DB32_RS01055 and DB32_RS01085 and DB32_RS40725 and DB32_RS04695 and DB32_RS06890 and DB32_RS11045 and DB32_RS05510 and DB32_RS43875 and DB32_RS40345 and DB32_RS18570 and DB32_RS10580 and DB32_RS07455 and DB32_RS03690 and DB32_RS19020 and DB32_RS03620 and DB32_RS03890 and DB32_RS25435 and DB32_RS23715 and DB32_RS10910 and DB32_RS08215

98. 6-methyl-3-hydroxy-octanoyl-ACP hydro-lyase, EC 4.2.1.0
   6-methyl-3-hydroxy-octanoyl-ACP -> H2O + 6-methyl-trans-oct-2-enoyl-ACP  (cytosol)

99. 6-methyl-trans-oct-2-enoyl-ACP:NAD+ oxidoreductase (A-specific), EC 1.3.1.0
   NADH + H+ + 6-methyl-trans-oct-2-enoyl-ACP -> NAD + 6-methyl-octanoyl-ACP  (cytosol)

100. 6-methyl-octanoyl-ACP:malonyl-[acyl-carrier-protein] C-acyltransferase (decarboxylating), EC 2.3.1.0
   Malonyl-acyl-carrierprotein- + 6-methyl-octanoyl-ACP -> CO2 + ACP + 8-methyl-3-oxo-decanoyl-ACP  (cytosol)
   Genes: DB32_RS41000 and DB32_RS35200 and DB32_RS19030 and DB32_RS06875 and DB32_RS01365 and DB32_RS22860 and DB32_RS38905 and DB32_RS05610

101. 8-methyl-3-oxo-decanoyl-ACP:NADP+ oxidoreductase, EC 1.1.1.0
   NADPH + H+ + 8-methyl-3-oxo-decanoyl-ACP <-> NADP + 8-methyl-3-hydroxy-decanoyl-ACP  (cytosol)
   Genes: DB32_RS32320 and DB32_RS09415 and DB32_RS33180 and DB32_RS33590 and DB32_RS14475 and DB32_RS01055 and DB32_RS01085 and DB32_RS40725 and DB32_RS04695 and DB32_RS06890 and DB32_RS11045 and DB32_RS05510 and DB32_RS43875 and DB32_RS40345 and DB32_RS18570 and DB32_RS10580 and DB32_RS07455 and DB32_RS03690 and DB32_RS19020 and DB32_RS25435 and DB32_RS03890 and DB32_RS03620 and DB32_RS23715 and DB32_RS10910 and DB32_RS08215

102. 8-methyl-3-hydroxy-decanoyl-ACP hydro-lyase, EC 4.2.1.0
   8-methyl-3-hydroxy-decanoyl-ACP -> H2O + 8-methyl-trans-dec-2-enoyl-ACP  (cytosol)

103. 8-methyl-trans-dec-2-enoyl-ACP:NAD+ oxidoreductase (A-specific), EC 1.3.1.0
   NADH + H+ + 8-methyl-trans-dec-2-enoyl-ACP -> NAD + 8-methyl-decanoyl-ACP  (cytosol)

104. 8-methyl-decanoyl-ACP:malonyl-[acyl-carrier-protein] C-acyltransferase (decarboxylating), EC 2.3.1.0
   Malonyl-acyl-carrierprotein- + 8-methyl-decanoyl-ACP -> CO2 + ACP + 10-methyl-3-oxo-dodecanoyl-ACP  (cytosol)
   Genes: DB32_RS41000 and DB32_RS35200 and DB32_RS19030 and DB32_RS06875 and DB32_RS01365 and DB32_RS22860 and DB32_RS38905 and DB32_RS05610

105. 10-methyl-3-oxo-dodecanoyl-ACP:NADP+ oxidoreductase, EC 1.1.1.0
   NADPH + H+ + 10-methyl-3-oxo-dodecanoyl-ACP <-> NADP + 10-methyl-3-hydroxy-dodecanoyl-ACP  (cytosol)
   Genes: DB32_RS32320 and DB32_RS09415 and DB32_RS33180 and DB32_RS33590 and DB32_RS14475 and DB32_RS01085 and DB32_RS01055 and DB32_RS40725 and DB32_RS04695 and DB32_RS06890 and DB32_RS11045 and DB32_RS05510 and DB32_RS43875 and DB32_RS40345 and DB32_RS18570 and DB32_RS10580 and DB32_RS07455 and DB32_RS03690 and DB32_RS19020 and DB32_RS25435 and DB32_RS03620 and DB32_RS03890 and DB32_RS23715 and DB32_RS10910 and DB32_RS08215